One subsystem of AGORA2 Escherichia coli O104 H4 str 09 7901, a genome-scale metabolic model of Escherichia coli O104 H4 str 09 7901, version 2.01: 4 reactions and 4 genes.

- Dimethylallyl diphosphate + Isopentenyl diphosphate => Geranyl diphosphate + Diphosphate in the cytosol. Dimethylallyltranstransferase (EC 2.5.1.1), encoded by (WP_000347235.1 or EUEG_RS20810) and unknown genes and EUEG_RS05310.
- Geranyl diphosphate + Isopentenyl diphosphate => Farnesyl diphosphate + Diphosphate in the cytosol. Geranyltranstransferase (EC 2.5.1.10), encoded by (unknown gene and EUEG_RS05310 and unknown gene and (EUEG_RS20810 or WP_000347235.1)) or (WP_000347235.1 or EUEG_RS20810).
- Farnesyl diphosphate + Isopentenyl diphosphate => 2-trans,6-trans,10-trans-geranylgeranyl diphosphate(3-) + Diphosphate in the cytosol. Farnesyltranstransferase (EC 2.5.1.29), encoded by EUEG_RS05310.
- Farnesyl diphosphate + Isopentenyl diphosphate => Diphosphate + trans,trans,cis-Geranylgeranyl diphosphate in the cytosol. Farnesyltranstransferase (Trans, Trans, Cis-Geranylgeranyl Diphosphate-Generating) (EC 2.5.1.-), encoded by EUEG_RS22085.

Genes: WP_000347235.1, EUEG_RS20810, EUEG_RS05310, EUEG_RS22085

Subsystem: Cholesterol metabolism